De Novo Triacylglycerol Biosynthesis TG(21:0/13:0/i-15:0) (SMP0035339, PW036241)

Organism: Homo sapiens
Category: Metabolic

Steps
1. NADH + Dihydroxyacetone phosphate + Hydrogen Ion => NAD + Glycerol 3-phosphate; catalyst: Glycerol-3-phosphate dehydrogenase [NAD(+)], cytoplasmic (GPD1)
2. Heneicosanoyl-CoA + Glycerol 3-phosphate => Coenzyme A + LPA(21:0/0:0); catalyst: Glycerol-3-phosphate acyltransferase 1, mitochondrial (GPAM)
3. LPA(21:0/0:0) + Tridecanoyl-CoA => Coenzyme A + PA(21:0/13:0); catalyst: 1-acyl-sn-glycerol-3-phosphate acyltransferase alpha (AGPAT1)
4. Water + PA(21:0/13:0) => Phosphate + DG(21:0/13:0/0:0); catalyst: Phosphatidate phosphatase LPIN1 (LPIN1)
5. Isopentadecanoyl-CoA + DG(21:0/13:0/0:0) => Coenzyme A + TG(21:0/13:0/i-15:0); catalyst: Diacylglycerol O-acyltransferase 1 (DGAT1)

Linked pathways
Glycolysis via Dihydroxyacetone phosphate

Proteins
Glycerol-3-phosphate acyltransferase 1, mitochondrial (GPAM, Q9HCL2); Glycerol-3-phosphate dehydrogenase [NAD(+)], cytoplasmic (GPD1, P21695); 1-acyl-sn-glycerol-3-phosphate acyltransferase alpha (AGPAT1, Q99943); Diacylglycerol O-acyltransferase 1 (DGAT1, O75907); Phosphatidate phosphatase LPIN1 (LPIN1, Q14693)

Metabolites
Coenzyme A; DG(21:0/13:0/0:0); Dihydroxyacetone phosphate; Glycerol 3-phosphate; Heneicosanoyl-CoA; Hydrogen Ion; Isopentadecanoyl-CoA; LPA(21:0/0:0); NAD; NADH; PA(21:0/13:0); Phosphate; TG(21:0/13:0/i-15:0); Tridecanoyl-CoA; Water

Description
A triglyceride (TG, triacylglycerol, TAG, or triacylglyceride) is an ester derived from glycerol and three fatty acids. Triglycerides are the main constituents of body fat in humans and other animals, as well as vegetable fat. They are also present in the blood to enable the bidirectional transference of adipose fat and blood glucose from the liver, and are a major component of human skin oils. (Wikipedia) De novo biosynthesis of triglycerides is also known as the phosphatidic acid pathway, and it is mainly associated with the liver and adipose tissue. All membrane-localized enzymes are coloured dark green in the image. First, dihydroxyacetone phosphate (or glycerone phosphate) from glycolysis is used by the cytosolic enzyme glycerol-3-phosphate dehydrogenase [NAD(+)] to synthesize sn-glycerol 3-phosphate. Second, the mitochondrial outer membrane enzyme glycerol-3-phosphate acyltransferase esterifies an acyl-group to the sn-1 position of sn-glycerol 3-phosphate to form 1-acyl-sn-glycerol 3-phosphate (lysophosphatidic acid or LPA). The next three steps are localized to the endoplasmic reticulum membrane. The enzyme 1-acyl-sn-glycerol-3-phosphate acyltransferase converts LPA into phosphatidic acid (1,2-diacyl-sn-glycerol 3-phosphate) by esterifying an acyl-group to the sn-2 position of the glycerol backbone. Next, magnesium-dependent phosphatidate phosphatase catalyzes the conversion of phosphatidic acid into diacylglycerol. Last, the enzyme diacylglycerol O-acyltransferase synthesizes triacylglycerol from diacylglycerol and a fatty acyl-CoA.

References
PMID 18238778, PMID 21873652, PMID 16214399, PMID 8944226, PMID 24549054, PMID 7772607, PMID 14702039, PMID 17974005